Gut microbiome atlas model msp_0308: Fatty Acid Degradation
Organism: [Clostridium] saccharolyticum 2 (metagenomic species pangenome msp_0308)
11 reactions.
The model file names no subsystems; reactions are grouped by the subsystem or pathway that their identifiers have in BiGG, VMH, KEGG or MetaCyc, so a group may be only a fragment of its pathway.

1. Acetyl-CoA:acetyl-CoA C-acetyltransferase (rxn00178), EC 2.3.1.16, 2.3.1.9
   CoA + Acetoacetyl-CoA → 2 Acetyl-CoA  (cytosol)

2. Palmitoyl-CoA:oxygen 2-oxidoreductase (rxn00946), EC 1.3.3.6, 1.3.99.3, 1.3.99.13, 1.3.99.-
   FADH2 + (2E)-Hexadecenoyl-CoA → FAD + Palmitoyl-CoA  (cytosol)

3. (S)-3-Hydroxybutanoyl-CoA hydro-lyase (rxn02167), EC 4.2.1.17
   (S)-3-Hydroxybutyryl-CoA ⇌ H2O + Crotonyl-CoA  (cytosol)

4. Butanoyl-CoA:oxygen 2-oxidoreductase (rxn00872), EC 1.3.3.6, 1.3.99.2, 1.3.99.3, 1.3.99.-
   Crotonyl-CoA + FADH2 → FAD + Butyryl-CoA  (cytosol)

5. Octanoyl-CoA:oxygen 2-oxidoreductase (rxn02679), EC 1.3.3.6, 1.3.99.3, 1.3.99.13, 1.3.99.-
   FADH2 + (2E)-Octenoyl-CoA → FAD + Octanoyl-CoA  (cytosol)

6. Lauroyl-CoA:(acceptor) 2,3-oxidoreductase (rxn02720), EC 1.3.3.6, 1.3.99.3, 1.3.99.13, 1.3.99.-
   FADH2 + (2E)-Dodecenoyl-CoA → FAD + Lauroyl-CoA  (cytosol)

7. Tetradecanoyl-CoA:(acceptor) 2,3-oxidoreductase (rxn02803), EC 1.3.3.6, 1.3.99.3, 1.3.99.13, 1.3.99.-
   FADH2 + (2E)-Tetradecenoyl-CoA → FAD + Myristoyl-CoA  (cytosol)

8. Hexanoyl-CoA:(acceptor) 2,3-oxidoreductase (rxn03251), EC 1.3.3.6, 1.3.99.2, 1.3.99.3, 1.3.99.13, 1.3.99.-
   FADH2 + (2E)-Hexenoyl-CoA → FAD + Hexanoyl-CoA  (cytosol)

9. Decanoyl-CoA:(acceptor) 2,3-oxidoreductase (rxn03253), EC 1.3.3.6, 1.3.99.3, 1.3.99.13, 1.3.99.-
   FADH2 + (2E)-Decenoyl-CoA → FAD + Decanoyl-CoA  (cytosol)

10. primary_alcohol:NAD+ oxidoreductase (rxn05871), EC 1.1.1.1, 1.1.1.71
   NADH + H+ + RCHO → NAD + 1-Alcohol  (cytosol)

11. Rubredoxin:NAD+ oxidoreductase (rxn06071), EC 1.18.1.1, 1.18.1.4
   NAD + Reduced rubredoxin ⇌ NADH + H+ + Oxidized rubredoxin  (cytosol)